Dioxin degradation in Hyphomonas neptunium (strain ATCC 15444)
Subsystem of Path2Models BMID000000141959, a genome-scale metabolic model of Hyphomonas neptunium (strain ATCC 15444). It holds 11 reactions and 9 genes.
The model assigns no subsystems; reactions are grouped by the KEGG pathway of their KEGG reaction, so a group may be only a fragment of its pathway. Arrows are two-way because the pipeline did not curate directions.

reaction | equation | compartment | EC | gene rule | PMID
MNXR353_i: acetaldehyde:NAD+ oxidoreductase (CoA-acetylating) | H(+) + NADH(2-) + acetyl-CoA(4-) <=> CoA + acetaldehyde + NAD(+) | intracellular | 1.2.1.10 | MetaCyc_GI69_1108_MONOMER or MetaCyc_GI69_2220_MONOMER or MetaCyc_GI69_2336_MONOMER or MetaCyc_GI69_2501_MONOMER or MetaCyc_GI69_3110_MONOMER | -
MNXR6788_i: biphenyl,NADH2:oxygen oxidoreductase (2,3-hydroxylating) | H(+) + NADH(2-) + biphenyl + dioxygen <=> (1S,2R)-3-phenylcyclohexa-3,5-diene-1,2-diol + NAD(+) | intracellular | 1.14.12.18 | HNE_1888 | -
MNXR15995_i: biphenyl,NADH:oxygen oxidoreductase (2,3-hydroxylating) | H(+) + biphenyl + dioxygen + NADPH <=> (1S,2R)-3-phenylcyclohexa-3,5-diene-1,2-diol + NADP(+) | intracellular | 1.14.12.18 | HNE_1888 | -
MNXR15994_i: R05262 | H(+) + dioxygen + NADPH + 4-chlorobiphenyl <=> NADP(+) + (1S,2R)-3-(4-chlorophenyl)cyclohexa-3,5-diene-1,2-diol | intracellular | 1.14.12.18 | HNE_1888 | -
MNXR15993_i: biphenyl,NADH:oxygen oxidoreductase (2,3-hydroxylating) | H(+) + NADH(2-) + dioxygen + 4-chlorobiphenyl <=> (1S,2R)-3-(4-chlorophenyl)cyclohexa-3,5-diene-1,2-diol + NAD(+) | intracellular | 1.14.12.18 | HNE_1888 | -
MNXR7212_i: salicylate,NADH:oxygen oxidoreductase (1-hydroxylating, decarboxylating) | 2 H(+) + NADH(2-) + salicylate + dioxygen <=> CO(2) + catechol + H2O + NAD(+) | intracellular | 1.14.13.1 | HNE_1879 | -
MNXR59375_i: 4-Oxalocrotonate carboxy-lyase | H(+) + (3E)-2-oxohex-3-enedioate <=> CO(2) + 2-Hydroxy-2,4-pentadienoate | intracellular | 4.1.1.77 | - | -
MNXR59834_i: 2-hydroxy-6-oxo-(2'-aminophenyl)-hexa-2,4-dienoate benzoylhydrolase | H2O + 2-Hydroxy-6-oxo-(2'-aminophenyl)-hexa-2,4-dienoate <=> H(+) + anthranilate + 2-Hydroxy-2,4-pentadienoate | intracellular | 3.7.1.-, 3.7.1.13 | - | -
MNXR9208_i: 9H-carbazole,NADPH:oxygen oxidoreductase (2,3-hydroxylating) | H(+) + 9H-carbazole + dioxygen + NADPH <=> 2'-aminobiphenyl-2,3-diol + NADP(+) | intracellular | 1.14.12.22 | MetaCyc_GI69_1888_MONOMER | -
MNXR59844_i: R05415 | H(+) + 2-Hydroxy-6-oxo-(2'-aminophenyl)-hexa-2,4-dienoate <=> 2'-aminobiphenyl-2,3-diol + dioxygen | intracellular | 1.13.11.-, 1.13.11.39 | MetaCyc_GI69_2219_MONOMER | -
MNXR56773_i: Biphenyl-2,3-diol:oxygen 1,2-oxidoreductase (decyclizing) | H(+) + 2,6-Dioxo-6-phenylhexa-3-enoate <=> biphenyl-2,3-diol + dioxygen | intracellular | 1.13.11.39 | MetaCyc_GI69_2219_MONOMER | -

Genes: HNE_1888, HNE_1879, MetaCyc_GI69_1108_MONOMER, MetaCyc_GI69_2220_MONOMER, MetaCyc_GI69_2336_MONOMER, MetaCyc_GI69_2501_MONOMER, MetaCyc_GI69_3110_MONOMER, MetaCyc_GI69_2219_MONOMER, MetaCyc_GI69_1888_MONOMER